One subsystem of AGORA 1.03 Neisseria flavescens SK114, a genome-scale metabolic model of Neisseria flavescens SK114: 9 reactions and 8 genes.

reaction | equation | compartment | EC | gene rule | PMID
Alanine Racemase | L-alanine <-> D-alanine | cytosol | 5.1.1.1 | 596320.3.peg.1130 | -
D-alanine--D-alanine ligase (EC 6.3.2.4) | 2 D-alanine + ATP -> ADP + D-Alanyl-D-alanine + H+ + phosphate | cytosol | - | unknown gene | -
D-Amino acid dehydrogenase | D-alanine + FAD + H2O -> FADH2 + Ammonium + pyruvate | cytosol | 1.4.99.1 | g.2606.peg.662 | -
N-Acetyl-L-Aspartate Amidohydrolase | N-acetyl-L-aspartate(2-) + H2O -> acetate + L-aspartate(1-) | cytosol | 3.5.1.14, 3.5.1.15 | g.2606.peg.1480 | -
argininosuccinate synthase, reversible | L-aspartate(1-) + ATP + L-citrulline <-> AMP + N(omega)-(L-Arginino)succinate + H+ + Diphosphate | cytosol | - | 596320.3.peg.543 | -
Argininosuccinate Lyase | N(omega)-(L-Arginino)succinate <-> L-argininium(1+) + Fumarate | cytosol | 4.3.2.1 | 596320.3.peg.1644 | -
L-aspartase | L-aspartate(1-) -> Fumarate + Ammonium | cytosol | 4.3.1.1 | 596320.3.peg.1698 | -
Aspartate Transaminase | 2-Oxoglutarate + L-aspartate(1-) <-> L-glutamate(1-) + Oxaloacetate | cytosol | 2.6.1.1 | 596320.3.peg.1082 | -
L-Asparagine Amidohydrolase / Cyanoamino Acid Metabolism / Nitrogen Metabolism Ec:3.5.1.1 Ec:3.5.1.38 | L-asparagine + H2O -> L-aspartate(1-) + Ammonium | cytosol | - | 596320.3.peg.1625 | -

Genes: 596320.3.peg.1130, 596320.3.peg.1644, 596320.3.peg.543, 596320.3.peg.1698, 596320.3.peg.1082, g.2606.peg.662, g.2606.peg.1480, 596320.3.peg.1625

Subsystem: Alanine and aspartate metabolism